Cardiolipin Biosynthesis CL(14:0/i-18:0/21:0/i-24:0) (SMP0204030)

Organism: Homo sapiens
Category: Metabolic

Summary:
Cardiolipin (CL) is an important component of the inner mitochondrial membrane where it constitutes about 20% of the total lipid composition. It is essential for the optimal function of numerous enzymes that are involved in mitochondrial energy metabolism (Wikipedia). Cardiolipin biosynthesis occurs mainly in the mitochondria, but there also exists an alternative synthesis route for CDP-diacylglycerol that takes place in the endoplasmic reticulum. This second route may supplement this pathway. All membrane-localized enzymes are coloured dark green in the image. First, dihydroxyacetone phosphate (or glycerone phosphate) from glycolysis is used by the cytosolic enzyme glycerol-3-phosphate dehydrogenase [NAD(+)] to synthesize sn-glycerol 3-phosphate. Second, the mitochondrial outer membrane enzyme glycerol-3-phosphate acyltransferase esterifies an acyl-group to the sn-1 position of sn-glycerol 3-phosphate to form 1-acyl-sn-glycerol 3-phosphate (lysophosphatidic acid or LPA). Third, the enzyme 1-acyl-sn-glycerol-3-phosphate acyltransferase converts LPA into phosphatidic acid (PA or 1,2-diacyl-sn-glycerol 3-phosphate) by esterifying an acyl-group to the sn-2 position of the glycerol backbone. PA is then transferred to the inner mitochondrial membrane to continue cardiolipin synthesis. Fourth, magnesium-dependent phosphatidate cytidylyltransferase catalyzes the conversion of PA into CDP-diacylglycerol. Fifth, CDP-diacylglycerol--glycerol-3-phosphate 3-phosphatidyltransferase synthesizes phosphatidylglycerophosphate (PGP). Sixth, phosphatidylglycerophosphatase and protein-tyrosine phosphatase dephosphorylates PGP to form phosphatidylglycerol (PG). Last, cardiolipin synthase catalyzes the synthesis of cardiolipin by transferring a phosphatidyl group from a second CDP-diacylglycerol to PG. It requires a divalent metal cation cofactor.

References:
PMID 16678169, PMID 21173190, PMID 22409430, PMID 16460752, PMID 24549054, PMID 7772607, PMID 14702039, PMID 17974005